Cardiolipin Biosynthesis CL(18:1(9Z)/14:0/16:0/20:5(5Z,8Z,11Z,14Z,17Z)) (SMP0213867)

Organism: Homo sapiens
Category: Metabolite Pathway / Metabolic

Summary
Cardiolipin (CL) is an important component of the inner mitochondrial membrane where it constitutes about 20% of the total lipid composition. It is essential for the optimal function of numerous enzymes that are involved in mitochondrial energy metabolism (Wikipedia). Cardiolipin biosynthesis occurs mainly in the mitochondria, but there also exists an alternative synthesis route for CDP-diacylglycerol that takes place in the endoplasmic reticulum. This second route may supplement this pathway. All membrane-localized enzymes are coloured dark green in the image. First, dihydroxyacetone phosphate (or glycerone phosphate) from glycolysis is used by the cytosolic enzyme glycerol-3-phosphate dehydrogenase [NAD(+)] to synthesize sn-glycerol 3-phosphate. Second, the mitochondrial outer membrane enzyme glycerol-3-phosphate acyltransferase esterifies an acyl-group to the sn-1 position of sn-glycerol 3-phosphate to form 1-acyl-sn-glycerol 3-phosphate (lysophosphatidic acid or LPA). Third, the enzyme 1-acyl-sn-glycerol-3-phosphate acyltransferase converts LPA into phosphatidic acid (PA or 1,2-diacyl-sn-glycerol 3-phosphate) by esterifying an acyl-group to the sn-2 position of the glycerol backbone. PA is then transferred to the inner mitochondrial membrane to continue cardiolipin synthesis. Fourth, magnesium-dependent phosphatidate cytidylyltransferase catalyzes the conversion of PA into CDP-diacylglycerol. Fifth, CDP-diacylglycerol--glycerol-3-phosphate 3-phosphatidyltransferase synthesizes phosphatidylglycerophosphate (PGP). Sixth, phosphatidylglycerophosphatase and protein-tyrosine phosphatase dephosphorylates PGP to form phosphatidylglycerol (PG). Last, cardiolipin synthase catalyzes the synthesis of cardiolipin by transferring a phosphatidyl group from a second CDP-diacylglycerol to PG. It requires a divalent metal cation cofactor.

Proteins
Glycerol-3-phosphate dehydrogenase [NAD(+)], cytoplasmic (GPD1, P21695); 1-Acyl-sn-glycerol-3-phosphate acyltransferase epsilon (AGPAT5, Q9NUQ2); Phosphatidate cytidylyltransferase 2 (CDS2, O95674); CDP-diacylglycerol--glycerol-3-phosphate 3-phosphatidyltransferase, mitochondrial (PGS1, Q32NB8); Phosphatidylglycerophosphatase and protein-tyrosine phosphatase 1 (PTPMT1, Q8WUK0); Cardiolipin synthase (CRLS1, Q9UJA2); Glycerol-3-phosphate acyltransferase

Genes in the diagram
GPAM

Metabolites
CDP-DG(16:0/20:5(5Z,8Z,11Z,14Z,17Z)); CDP-DG(18:1(9Z)/14:0); Coenzyme A; Cytidine monophosphate; Cytidine triphosphate; Dihydroxyacetone phosphate; Glycerol 3-phosphate; Hydrogen Ion; LysoPA(18:1(9Z)/0:0); NAD; NADH; Oleoyl-CoA; PA(18:1(9Z)/14:0); PG(16:0/16:0); PGP(18:1(9Z)/14:0); Phosphate; Pyrophosphate; Tetradecanoyl-CoA ; Water

Reactions among these elements
1. Dihydroxyacetone phosphate + NADH => Glycerol 3-phosphate + NAD; catalysed by Glycerol-3-phosphate dehydrogenase [NAD(+)], cytoplasmic (GPD1)
2. Oleoyl-CoA + Glycerol 3-phosphate => Coenzyme A + LysoPA(18:1(9Z)/0:0); catalysed by Glycerol-3-phosphate acyltransferase (GPAM), glycerol-3-phosphate acyltransferase

References
PMID 16678169, PMID 21173190, PMID 22409430, PMID 16460752, PMID 24549054, PMID 7772607, PMID 14702039, PMID 17974005